Anaplerotic Reactions in Numidum massiliense mt3
Subsystem of EMBL GEMs Numidum massiliense mt3, a genome-scale metabolic model of Numidum massiliense mt3. It holds 5 reactions and 7 genes.
The model file names no subsystems; reactions are grouped by the subsystem or pathway that their identifiers have in BiGG, VMH, KEGG or MetaCyc, so a group may be only a fragment of its pathway.

1. Isocitrate lyase, EC 4.1.3.1
   Isocitrate → Glyoxylate + Succinate  (cytosol)
   Genes: WP_054948585.1

2. Malic enzyme (NAD), EC 1.1.1.39
   L-Malate + NAD+ → CO2 + NADH + Pyruvate  (cytosol)
   Genes: WP_054948623.1 or WP_054951352.1

3. Malic enzyme (NADP), EC 1.1.1.40
   L-Malate + NADP+ → CO2 + NADPH + Pyruvate  (cytosol)
   Genes: WP_054948623.1 or WP_054949961.1 or WP_054951352.1

4. Inorganic diphosphatase, EC 3.6.1.1
   H2O + Diphosphate → H+ + 2 Phosphate  (cytosol)
   Genes: WP_054948653.1 or WP_054949576.1

5. Phosphoenolpyruvate carboxykinase, EC 4.1.1.49
   ATP + Oxaloacetate → ADP + CO2 + Phosphoenolpyruvate  (cytosol)
   Genes: WP_082415729.1

Genes: WP_054948585.1, WP_054948623.1, WP_054951352.1, WP_054949961.1, WP_054948653.1, WP_054949576.1, WP_082415729.1